One subsystem of AGORA2 Escherichia coli TA206, a genome-scale metabolic model of Escherichia coli TA206, version 2.01: 3 reactions and 2 genes.

1. nitric oxide dioxygenase, EC 1.14.12.17
   NADH + 2 Nitric oxide + 2 O2 -> H+ + NAD+ + 2 Nitrate  (cytosol)
   Genes: 656440.3.2599_88.peg

2. nitric oxide dioxygenase, EC 1.14.12.17
   NADPH + 2 Nitric oxide + 2 O2 -> H+ + NADP+ + 2 Nitrate  (cytosol)
   Genes: 656440.3.2599_88.peg

3. Ureidoglycolate hydrolase, EC 3.5.3.19
   H2O + 2 H+ + (-)-Ureidoglycolate -> CO2 + glyoxylate + 2 Ammonium  (cytosol)
   Genes: ECKG_RS21510

Genes: 656440.3.2599_88.peg, ECKG_RS21510

Subsystem: Nitrogen metabolism